Lactobacillus sp. HMSC061B07 (Tjmoutinho/Lactobacillus): Naphthalene degradation
Organism: Lactobacillus sp. HMSC061B07
7 reactions and 3 genes.
The model file names no subsystems; reactions are grouped by the subsystem or pathway that their identifiers have in BiGG, VMH, KEGG or MetaCyc, so a group may be only a fragment of its pathway.

1. rxn04723 (rxn04723_c), EC 1.2.1.-
   H2O + NAD + 3-Methylsalicylaldehyde ⇌ NADH + 2 H+ + 3-Methylsalicylate  (cytosol)
   Genes: 1739373_._3_._peg_._1137

2. (2-naphthyl)methanol:NAD+ oxidoreductase (rxn04736_c), EC 1.1.1.1
   NAD + (2-Naphthyl)methanol ⇌ NADH + H+ + 2-Naphthaldehyde  (cytosol)
   Genes: 1739373_._3_._peg_._2904 or 1739373_._3_._peg_._409

3. rxn04737 (rxn04737_c), EC 1.2.1.-
   H2O + NAD + 2-Naphthaldehyde ⇌ NADH + 2 H+ + 2-Naphthoic acid  (cytosol)
   Genes: 1739373_._3_._peg_._1137

4. salicylaldehyde:NAD+ oxidoreductase (rxn02107_c), EC 1.2.1.-, 1.2.1.65
   H2O + NAD + Salicylaldehyde ⇌ NADH + 2 H+ + SALC  (cytosol)
   Genes: 1739373_._3_._peg_._1137

5. 1-hydroxymethylnaphthalene:NAD+ oxidoreductase (rxn04726_c), EC 1.1.1.1
   NAD + 1-Naphthalenemethanol ⇌ NADH + H+ + 1-Naphthaldehyde  (cytosol)
   Genes: 1739373_._3_._peg_._2904 or 1739373_._3_._peg_._409

6. rxn04727 (rxn04727_c), EC 1.2.1.-
   H2O + NAD + 1-Naphthaldehyde ⇌ NADH + 2 H+ + 1-Naphthoic acid  (cytosol)
   Genes: 1739373_._3_._peg_._1137

7. rxn04744 (rxn04744_c), EC 1.2.1.-
   H2O + NAD + 4-Hydroxymethylsalicylaldehyde ⇌ NADH + 2 H+ + 4-Hydroxymethylsalicylate  (cytosol)
   Genes: 1739373_._3_._peg_._1137